Pathway: Fluorobenzoate degradation - Burkholderia pseudomallei 1026b
KEGG pathway bpz00364
Organism: Burkholderia pseudomallei 1026b (Prokaryotes > Bacteria > Betaproteobacteria > Burkholderia)
Derived from the reference map by orthology, which does not show that the pathway is active here.
Only part of this genome's gene assignments is listed here.
Class: Metabolism > Xenobiotics biodegradation and metabolism

Reactions
2-Fluorobenzoate => 2-Fluorocyclohexadiene-cis,cis-1,2-diol-1-carboxylate. 2-Fluorobenzoate + NADH + H+ + Oxygen <=> 2-Fluorocyclohexadiene-cis,cis-1,2-diol-1-carboxylate + NAD+ (R08100, EC 1.14.12.10). Catalysed by benzoate/toluate 1,2-dioxygenase subunit alpha: benA (BP1026B_II2043); benzoate/toluate 1,2-dioxygenase subunit beta: benB (BP1026B_II2042); benzoate/toluate 1,2-dioxygenase reductase component: benC (BP1026B_II2044).
2-Fluorobenzoate => 6-Fluorocyclohexadiene-cis,cis-1,2-diol-1-carboxylate. 2-Fluorobenzoate + NADH + H+ + Oxygen <=> 6-Fluorocyclohexadiene-cis,cis-1,2-diol-1-carboxylate + NAD+ (R08101, EC 1.14.12.10). Catalysed by benzoate/toluate 1,2-dioxygenase subunit alpha: benA; benzoate/toluate 1,2-dioxygenase subunit beta: benB; benzoate/toluate 1,2-dioxygenase reductase component: benC.
3-Fluorocatechol => 2-Fluoro-cis,cis-muconate. 3-Fluorocatechol + Oxygen <=> 2-Fluoro-cis,cis-muconate (R08114, EC 1.13.11.1). Catalysed by catechol 1,2-dioxygenase: catA (BP1026B_II2031).
5-Fluoromuconolactone => 2-Maleylacetate. 5-Fluoromuconolactone + H2O <=> 2-Maleylacetate + Hydrofluoric acid (R08120, EC 3.1.1.45). Catalysed by carboxymethylenebutenolidase: BP1026B_I3522, BP1026B_II1894.
4-Fluorocatechol => 3-Fluoro-cis,cis-muconate. 4-Fluorocatechol + Oxygen <=> 3-Fluoro-cis,cis-muconate (R08115, EC 1.13.11.1). Catalysed by catechol 1,2-dioxygenase: catA.
3-Fluoro-cis,cis-muconate <=> 4-Fluoromuconolactone (R08116, EC 5.5.1.1). Catalysed by muconate cycloisomerase: catB (BP1026B_II2030).
4-Fluoromuconolactone => 2-Maleylacetate. 4-Fluoromuconolactone + H2O <=> 2-Maleylacetate + Hydrofluoric acid (R08121, EC 3.1.1.45). Catalysed by carboxymethylenebutenolidase: BP1026B_I3522, BP1026B_II1894.
3-Fluorobenzoate => 3-Fluorocyclohexadiene-cis,cis-1,2-diol-1-carboxylate. 3-Fluorobenzoate + NADH + Oxygen + H+ <=> 3-Fluorocyclohexadiene-cis,cis-1,2-diol-1-carboxylate + NAD+ (R08108, EC 1.14.12.10). Catalysed by benzoate/toluate 1,2-dioxygenase subunit alpha: benA; benzoate/toluate 1,2-dioxygenase subunit beta: benB; benzoate/toluate 1,2-dioxygenase reductase component: benC.
3-Fluorocyclohexadiene-cis,cis-1,2-diol-1-carboxylate => 3-Fluorocatechol. 3-Fluorocyclohexadiene-cis,cis-1,2-diol-1-carboxylate + NAD+ <=> 3-Fluorocatechol + NADH + CO2 + H+ (R08111, EC 1.3.1.25). Catalysed by dihydroxycyclohexadiene carboxylate dehydrogenase: benD (BP1026B_II2045).
3-Fluorobenzoate => 5-Fluorocyclohexadiene-cis,cis-1,2-diol-1-carboxylate. 3-Fluorobenzoate + NADH + H+ + Oxygen <=> 5-Fluorocyclohexadiene-cis,cis-1,2-diol-1-carboxylate + NAD+ (R08109, EC 1.14.12.10). Catalysed by benzoate/toluate 1,2-dioxygenase subunit alpha: benA; benzoate/toluate 1,2-dioxygenase subunit beta: benB; benzoate/toluate 1,2-dioxygenase reductase component: benC.
5-Fluorocyclohexadiene-cis,cis-1,2-diol-1-carboxylate => 4-Fluorocatechol. 5-Fluorocyclohexadiene-cis,cis-1,2-diol-1-carboxylate + NAD+ <=> 4-Fluorocatechol + NADH + CO2 + H+ (R08112, EC 1.3.1.25). Catalysed by dihydroxycyclohexadiene carboxylate dehydrogenase: benD.
4-Fluorobenzoate => 4-Fluorocyclohexadiene-cis,cis-1,2-diol-1-carboxylate. 4-Fluorobenzoate + NADH + H+ + Oxygen <=> 4-Fluorocyclohexadiene-cis,cis-1,2-diol-1-carboxylate + NAD+ (R08110, EC 1.14.12.10). Catalysed by benzoate/toluate 1,2-dioxygenase subunit alpha: benA; benzoate/toluate 1,2-dioxygenase subunit beta: benB; benzoate/toluate 1,2-dioxygenase reductase component: benC.
4-Fluorocyclohexadiene-cis,cis-1,2-diol-1-carboxylate => 4-Fluorocatechol. 4-Fluorocyclohexadiene-cis,cis-1,2-diol-1-carboxylate + NAD+ <=> 4-Fluorocatechol + NADH + CO2 + H+ (R08113, EC 1.3.1.25). Catalysed by dihydroxycyclohexadiene carboxylate dehydrogenase: benD.
